Pentose phosphate pathway in Lactobacillus johnsonii
Subsystem of Lactobacillus johnsonii strain 117k (Tjmoutinho/Lactobacillus), a genome-scale metabolic model of Lactobacillus johnsonii. It holds 13 reactions and 14 genes.
The model file names no subsystems; reactions are grouped by the subsystem or pathway that their identifiers have in BiGG, VMH, KEGG or MetaCyc, so a group may be only a fragment of its pathway.

1. ATP:D-ribose 5-phosphotransferase (rxn00772_c), EC 2.7.1.15
   ATP + D-Ribose <-> ADP + H+ + ribose-5-phosphate  (cytosol)
   Genes: 33959_._333_._peg_._1551

2. ATP:D-ribose-5-phosphate diphosphotransferase (rxn00770_c), EC 2.7.6.1
   ATP + ribose-5-phosphate <-> AMP + H+ + PRPP  (cytosol)
   Genes: 33959_._333_._peg_._1142 or 33959_._333_._peg_._521

3. Sedoheptulose-7-phosphate:D-glyceraldehyde-3-phosphate glycolaldehyde transferase (rxn01200_c), EC 2.2.1.1
   Glyceraldehyde3-phosphate + Sedoheptulose7-phosphate <-> ribose-5-phosphate + D-Xylulose5-phosphate  (cytosol)
   Genes: 33959_._333_._peg_._896

4. D-Ribose 1,5-phosphomutase (rxn00778_c), EC 5.4.2.2, 5.4.2.7
   Ribose 1-phosphate <-> ribose-5-phosphate  (cytosol)
   Genes: 33959_._333_._peg_._1137

5. D-Ribulose-5-phosphate 3-epimerase (rxn01116_c), EC 5.1.3.1
   D-Ribulose5-phosphate <-> D-Xylulose5-phosphate  (cytosol)
   Genes: 33959_._333_._peg_._1607 or 33959_._333_._peg_._151

6. D-Xylulose 5-phosphate D-glyceraldehyde-3-phosphate-lyase (adding phosphate; acetyl-phosphate-forming) (rxn01187_c), EC 4.1.2.22, 4.1.2.9
   Phosphate + D-Xylulose5-phosphate -> H2O + Glyceraldehyde3-phosphate + Acetylphosphate  (cytosol)
   Genes: 33959_._333_._peg_._1542

7. ATP:2-dehydro-3-deoxy-D-gluconate 6-phosphotransferase (rxn01123_c), EC 2.7.1.178, 2.7.1.45
   ATP + 2-keto-3-deoxygluconate <-> ADP + H+ + 2-Keto-3-deoxy-6-phosphogluconate  (cytosol)
   Genes: 33959_._333_._peg_._1857

8. ATP:(R)-glycerate 2-phosphotransferase (rxn08647_c), EC 2.7.1.-, 2.7.1.165, 2.7.1.31
   ATP + Glycerate <-> ADP + H+ + 2-Phospho-D-glycerate  (cytosol)
   Genes: 33959_._333_._peg_._1636

9. Deoxyribokinase (rxn01987_c), EC 2.7.1.15
   ADP + H+ + deoxyribose-5-phosphate <-> ATP + Thyminose  (cytosol)
   Genes: 33959_._333_._peg_._1551

10. ATP:D-Gluconate 6-phosphotransferase (rxn01275_c), EC 2.7.1.12
   ATP + GLCN <-> ADP + H+ + 6-Phospho-D-gluconate  (cytosol)
   Genes: 33959_._333_._peg_._1223 or 33959_._333_._peg_._1223

11. 6-Phospho-D-gluconate:NADP+ 2-oxidoreductase (decarboxylating) (rxn01115_c), EC 1.1.1.351, 1.1.1.44
   NADP + 6-Phospho-D-gluconate -> NADPH + CO2 + D-Ribulose5-phosphate  (cytosol)
   Genes: 33959_._333_._peg_._1263

12. beta-D-Glucose-6-phosphate:NADP+ 1-oxoreductase (rxn01975_c), EC 1.1.1.49
   NADP + beta-D-Glucose 6-phosphate <-> NADPH + H+ + 6-phospho-D-glucono-1-5-lactone  (cytosol)
   Genes: 33959_._333_._peg_._1825

13. 6-Phospho-D-glucono-1,5-lactone lactonohydrolase (rxn01476_c), EC 3.1.1.31
   H2O + 6-phospho-D-glucono-1-5-lactone -> H+ + 6-Phospho-D-gluconate  (cytosol)
   Genes: 33959_._333_._peg_._809

Genes: 33959_._333_._peg_._1551, 33959_._333_._peg_._1857, 33959_._333_._peg_._1607, 33959_._333_._peg_._151, 33959_._333_._peg_._1636, 33959_._333_._peg_._809, 33959_._333_._peg_._1142, 33959_._333_._peg_._521, 33959_._333_._peg_._1263, 33959_._333_._peg_._1542, 33959_._333_._peg_._896, 33959_._333_._peg_._1223, 33959_._333_._peg_._1825, 33959_._333_._peg_._1137